Ruminococcus flavefaciens_17 (mohammadrezazargar/cowmunity1.0): Citrate cycle (TCA cycle)
Organism: Ruminococcus flavefaciens 17
7 reactions and 6 genes.
The model file names no subsystems; reactions are grouped by the subsystem or pathway that their identifiers have in BiGG, VMH, KEGG or MetaCyc, so a group may be only a fragment of its pathway.

- H2O + Acetyl-CoA + Oxaloacetate -> CoA + H+ + Citrate in the cytosol_0. acetyl-CoA:oxaloacetate C-acetyltransferase (thioester-hydrolysing) (EC 2.3.3.1, 2.3.3.16, 2.3.3.3), encoded by (fig|1030842.4.peg.2361 or fig|1030842.4.peg.2069) or fig|1030842.4.peg.2034.
- Citrate <-> H2O + cis-Aconitate in the cytosol_0. citrate hydro-lyase (cis-aconitate-forming) (EC 4.2.1.3, 4.2.1.4), encoded by fig|1030842.4.peg.793 and unknown gene.
- Isocitrate <-> H2O + cis-Aconitate in the cytosol_0. isocitrate hydro-lyase (cis-aconitate-forming) (EC 4.2.1.3), encoded by unknown gene and fig|1030842.4.peg.793.
- ATP + CoA + Succinate <-> ADP + Phosphate + Succinyl-CoA in the cytosol_0. Succinate:CoA ligase (ADP-forming) (EC 6.2.1.5), no gene assigned.
- L-Malate <-> H2O + Fumarate in the cytosol_0. (S)-malate hydro-lyase (fumarate-forming) (EC 4.2.1.2), encoded by fig|1030842.4.peg.789.
- NADP + Isocitrate <-> NADPH + H+ + Oxalosuccinate in the cytosol_0. Isocitrate:NADP+ oxidoreductase (decarboxylating) (EC 1.1.1.42), encoded by fig|1030842.4.peg.791.
- H+ + Oxalosuccinate -> CO2 + 2-Oxoglutarate in the cytosol_0. oxalosuccinate carboxy-lyase (2-oxoglutarate-forming) (EC 1.1.1.42, 4.1.1.-), encoded by fig|1030842.4.peg.791.